AGORA 1.03 Citrobacter youngae ATCC 29220: Glutathione metabolism
Organism: Citrobacter youngae ATCC 29220
8 reactions and 14 genes.

1. (5-Glutamyl)-peptide:amino-acid 5-glutamyltransferase (5GLUP5T1)
   L-3-Cyanoalanine + L-glutamate(1-) + proton ⇌ gamma-Glutamyl-beta-cyanoalanine + Water  (cytosol)
   Genes: 500640.5.peg.336

2. (5-Glutamyl)-peptide:amino-acid 5-glutamyltransferase (5GLUP5T2)
   L-3-Cyanoalanine + L-glutamate(1-) + 2 proton → gamma-Glutamyl-3-aminopropiononitrile + carbon dioxide + Water  (cytosol)
   Genes: 500640.5.peg.336

3. Alanyl Aminopeptidase (Cys-Gly) (AMPTASECG), EC 3.4.11.1, 3.4.11.2, 3.4.11.23
   L-cysteinylglycine + Water → L-cysteine + Glycine  (cytosol)
   Genes: 500640.5.peg.2500 or 500640.5.peg.2592 or 500640.5.peg.2734 or 500640.5.peg.2776 or 500640.5.peg.3334 or (500640.5.peg.3434 and 500640.5.peg.3847) or 500640.5.peg.632 or 500640.5.peg.968

4. Gamma-Glutamylcysteine Synthetase (GLUCYS), EC 6.3.2.2
   ATP + L-cysteine + L-glutamate(1-) → ADP + gamma-L-Glutamyl-L-cysteine + proton + hydrogenphosphate  (cytosol)
   Genes: 500640.5.peg.4055

5. Glutathione Synthetase (GTHS), EC 6.3.2.3
   ATP + gamma-L-Glutamyl-L-cysteine + Glycine → ADP + Reduced glutathione + proton + hydrogenphosphate  (cytosol)
   Genes: 500640.5.peg.4346

6. Glutathione Peroxidase (GTHP)
   2 Reduced glutathione + Hydrogen peroxide → Oxidized glutathione + 2 Water  (cytosol)
   Genes: 500640.5.peg.1327

7. glutathione disulfide reductase (GTHRD)
   2 Reduced glutathione + Nicotinamide adenine dinucleotide phosphate ⇌ Oxidized glutathione + proton + Nicotinamide adenine dinucleotide phosphate - reduced  (cytosol)
   Genes: 500640.5.peg.285

8. Gamma-glutamyltransferase (GGTA)
   L-cysteinylglycine + L-glutamate(1-) → Reduced glutathione + Water  (cytosol)
   Genes: 500640.5.peg.336

Genes: 500640.5.peg.336, 500640.5.peg.2500, 500640.5.peg.2592, 500640.5.peg.2734, 500640.5.peg.2776, 500640.5.peg.3334, 500640.5.peg.3434, 500640.5.peg.3847, 500640.5.peg.632, 500640.5.peg.968, 500640.5.peg.4055, 500640.5.peg.1327, 500640.5.peg.285, 500640.5.peg.4346